Fischerella-sp-NIES-3754 (paromita98/RECONSTRUCTION-OF-GENOME-SCALE-METABOLIC-MODEL): L-threonine degradation I
Organism: an organism or community that the file does not name
3 reactions and 2 genes.

- L-Serine => Pyruvate + NH3 in the cytosol. L-serine ammonia-lyase (EC 4.3.1.19, 4.2.1.16), no gene assigned. KEGG R00220, R00223; MetaNetX MNXR104339.
- L-Threonine => NH3 + 2-Oxobutyrate in the cytosol. L-threonine ammonia-lyase (2-oxobutanoate-forming) (EC 4.3.1.19, 4.2.1.16), encoded by NZ_AP017305_1_5523212_5524708. KEGG R00996; MetaNetX MNXR104714.
- H+ + ATP + Isobutyrate <=> ADP + 2-Methylpropionyl phosphate in the cytosol. ATP:branched-chain-fatty-acid 1-phosphotransferase (EC 2.7.2.7, 2.7.2.1, 2.7.2.15, 2.7.2.14), encoded by NZ_AP017305_1_2369224_2368013. KEGG R04002; MetaNetX MNXR108581.

Genes: NZ_AP017305_1_5523212_5524708, NZ_AP017305_1_2369224_2368013